Pathway: Biosynthesis of secondary metabolites - Limnohabitans sp. 103DPR2 (part 2 of 3)
KEGG pathway lim01110
Organism: Limnohabitans sp. 103DPR2 (Prokaryotes > Bacteria > Betaproteobacteria > Limnohabitans)
Derived from the reference map by orthology, which does not show that the pathway is active here.

Ubiquinone biosynthesis, prokaryotes, chorismate (+ polyprenyl-PP) => ubiquinol (module M00117, partly present):
2) 4-Hydroxybenzoate + all-trans-Polyprenyl diphosphate <=> 4-Hydroxy-3-polyprenylbenzoate. all-trans-Polyprenyl diphosphate + 4-Hydroxybenzoate <=> 4-Hydroxy-3-polyprenylbenzoate + Diphosphate (R05000, EC 2.5.1.39). Catalysed by 4-hydroxybenzoate polyprenyltransferase: ubiA (L103DPR2_00460).
3) 4-Hydroxy-3-polyprenylbenzoate <=> 2-Polyprenylphenol. 2-Polyprenylphenol + CO2 <=> 4-Hydroxy-3-polyprenylbenzoate (R04985, EC 4.1.1.98). Catalysed by flavin prenyltransferase: ubiX (L103DPR2_01713).
4) 2-Polyprenylphenol <=> 2-Polyprenyl-6-hydroxyphenol. Reaction R08768. No gene is listed for this step.
5) 2-Polyprenyl-6-hydroxyphenol <=> 2-Polyprenyl-6-methoxyphenol. 2-Polyprenyl-6-hydroxyphenol + S-Adenosyl-L-methionine <=> 2-Polyprenyl-6-methoxyphenol + S-Adenosyl-L-homocysteine (R08769, EC 2.1.1.222). Catalysed by 2-polyprenyl-6-hydroxyphenyl methylase / 3-demethylubiquinone-9 3-methyltransferase: ubiG_3 (L103DPR2_01281).
6) 2-Polyprenyl-6-methoxyphenol <=> 2-Methoxy-6-all-trans-polyprenyl-1,4-benzoquinol. Reaction R12658. No gene is listed for this step.
7) 2-Methoxy-6-all-trans-polyprenyl-1,4-benzoquinol <=> 5-Methoxy-2-methyl-3-(all-trans-polyprenyl)benzene-1,4-diol. S-Adenosyl-L-methionine + 2-Methoxy-6-all-trans-polyprenyl-1,4-benzoquinol <=> S-Adenosyl-L-homocysteine + 5-Methoxy-2-methyl-3-(all-trans-polyprenyl)benzene-1,4-diol (R09737, EC 2.1.1.201). Catalysed by demethylmenaquinone methyltransferase / 2-methoxy-6-polyprenyl-1,4-benzoquinol methylase: ubiE (L103DPR2_00799).
8) 5-Methoxy-2-methyl-3-(all-trans-polyprenyl)benzene-1,4-diol <=> 3-Demethylubiquinol. 5-Methoxy-2-methyl-3-(all-trans-polyprenyl)benzene-1,4-diol + Reduced acceptor + Oxygen <=> 3-Demethylubiquinol + Acceptor + H2O (R12067, EC 1.14.99.60). Catalysed by 3-demethoxyubiquinol 3-hydroxylase: coq7 (L103DPR2_00664).
9) 3-Demethylubiquinol <=> Ubiquinol. S-Adenosyl-L-methionine + 3-Demethylubiquinol <=> S-Adenosyl-L-homocysteine + Ubiquinol (R12657, EC 2.1.1.64). Catalysed by 2-polyprenyl-6-hydroxyphenyl methylase / 3-demethylubiquinone-9 3-methyltransferase: ubiG_3.

Ornithine-ammonia cycle (module M00978, partly present):
1) Ammonia <=> L-Glutamine. ATP + L-Glutamate + Ammonia <=> ADP + Orthophosphate + L-Glutamine (R00253, EC 6.3.1.2). Catalysed by glutamine synthetase: glnA_1 (L103DPR2_01222), L103DPR2_01331, glnA_2 (L103DPR2_02722).
2) L-Glutamine <=> Carbamoyl phosphate. 2 ATP + L-Glutamine + HCO3- + H2O <=> 2 ADP + Orthophosphate + L-Glutamate + Carbamoyl phosphate (R00575, EC 6.3.5.5). Catalysed by carbamoyl-phosphate synthase large subunit: carB (L103DPR2_02041); carbamoyl-phosphate synthase small subunit: carA (L103DPR2_02042).
3) Carbamoyl phosphate <=> L-Citrulline. Carbamoyl phosphate + L-Ornithine <=> Orthophosphate + L-Citrulline (R01398, EC 2.1.3.3). Catalysed by ornithine carbamoyltransferase: argF (L103DPR2_02391).
4) L-Citrulline <=> N-(L-Arginino)succinate. ATP + L-Citrulline + L-Aspartate <=> AMP + Diphosphate + N-(L-Arginino)succinate (R01954, EC 6.3.4.5). Catalysed by argininosuccinate synthase: argG (L103DPR2_02343).
5) N-(L-Arginino)succinate <=> L-Arginine. N-(L-Arginino)succinate <=> Fumarate + L-Arginine (R01086, EC 4.3.2.1). Catalysed by argininosuccinate lyase: argH1_1 (L103DPR2_00672), argH1_2 (L103DPR2_02449).
6) L-Arginine <=> CO2 + Ammonia. Reaction R13308. No gene is listed for this step.

C10-C20 isoprenoid biosynthesis, bacteria (module M00364, partly present):
1) Dimethylallyl diphosphate + Isopentenyl diphosphate <=> Geranyl diphosphate. Dimethylallyl diphosphate + Isopentenyl diphosphate <=> Diphosphate + Geranyl diphosphate (R01658, EC 2.5.1.1). Catalysed by farnesyl diphosphate synthase: L103DPR2_01239; geranylgeranyl diphosphate synthase, type II: L103DPR2_00969.
2) Geranyl diphosphate + Isopentenyl diphosphate <=> trans,trans-Farnesyl diphosphate. Geranyl diphosphate + Isopentenyl diphosphate <=> Diphosphate + trans,trans-Farnesyl diphosphate (R02003, EC 2.5.1.10). Catalysed by farnesyl diphosphate synthase: L103DPR2_01239; geranylgeranyl diphosphate synthase, type II: L103DPR2_00969.
3) trans,trans-Farnesyl diphosphate + Isopentenyl diphosphate <=> Geranylgeranyl diphosphate. trans,trans-Farnesyl diphosphate + Isopentenyl diphosphate <=> Diphosphate + Geranylgeranyl diphosphate (R02061, EC 2.5.1.29). Catalysed by geranylgeranyl diphosphate synthase, type II: L103DPR2_00969.

Further reactions:
* 3-Oxo-OPC8-CoA <=> OPC6-CoA. OPC6-CoA + Acetyl-CoA <=> CoA + 3-Oxo-OPC8-CoA (R07891, EC 2.3.1.16). Catalysed by acetyl-CoA acyltransferase: fadA (L103DPR2_01798).
* 3-Oxo-OPC6-CoA <=> OPC4-CoA. OPC4-CoA + Acetyl-CoA <=> CoA + 3-Oxo-OPC6-CoA (R07895, EC 2.3.1.16). Catalysed by acetyl-CoA acyltransferase: fadA.
* 3-Oxo-OPC4-CoA <=> (+)-7-Isojasmonic acid CoA. (+)-7-Isojasmonic acid CoA + Acetyl-CoA <=> CoA + 3-Oxo-OPC4-CoA (R07899, EC 2.3.1.16). Catalysed by acetyl-CoA acyltransferase: fadA.
* Acetyl-CoA <=> Acetoacetyl-CoA. 2 Acetyl-CoA <=> CoA + Acetoacetyl-CoA (R00238, EC 2.3.1.16, 2.3.1.9). Catalysed by acetyl-CoA C-acetyltransferase: thlA_1 (L103DPR2_00031), bktB_1 (L103DPR2_01475), thlA_2 (L103DPR2_01575), bktB_2 (L103DPR2_02293); acetyl-CoA acyltransferase: fadA.
* trans-Anhydromevalonate 5-phosphate <=> Isopentenyl phosphate. trans-Anhydromevalonate 5-phosphate <=> Isopentenyl phosphate + CO2 (R12895, EC 4.1.1.126). Catalysed by flavin prenyltransferase: ubiX.
* 5-Methylphenazine-1-carboxylate <=> Pyocyanine. 5-Methylphenazine-1-carboxylate + NADH + Oxygen <=> Pyocyanine + NAD+ + CO2 + H2O (R11346, EC 1.14.13.218). Catalysed by 5-methylphenazine-1-carboxylate 1-monooxygenase: xlnD_2 (L103DPR2_01284).
* 2-Phosphoglycolate <=> Glycolate. 2-Phosphoglycolate + H2O <=> Glycolate + Orthophosphate (R01334, EC 3.1.3.18). Catalysed by phosphoglycolate phosphatase: gph_2 (L103DPR2_01923), ppaX (L103DPR2_02441).
* Glycolate + Oxygen <=> Glyoxylate + Hydrogen peroxide (R00475, EC 1.1.3.15). Catalysed by glycolate dehydrogenase FAD-linked subunit: L103DPR2_00441; glycolate dehydrogenase FAD-binding subunit: L103DPR2_00333; glycolate dehydrogenase iron-sulfur subunit: lutA (L103DPR2_00334).
* Glyoxylate + L-Glutamate <=> 2-Oxoglutarate + Glycine. Glycine + 2-Oxoglutarate <=> Glyoxylate + L-Glutamate (R00372, EC 2.6.1.44, 2.6.1.-). Catalysed by alanine-glyoxylate transaminase / serine-glyoxylate transaminase / serine-pyruvate transaminase: L103DPR2_01971; 2-aminoadipate transaminase: lysN (L103DPR2_02084).
* Glycine <=> L-Serine. 5,10-Methylenetetrahydrofolate + Glycine + H2O <=> Tetrahydrofolate + L-Serine (R00945, EC 2.1.2.1). Catalysed by glycine hydroxymethyltransferase: glyA2 (L103DPR2_02222).
* L-Serine + Glyoxylate <=> Hydroxypyruvate + Glycine (R00588, EC 2.6.1.45). Catalysed by alanine-glyoxylate transaminase / serine-glyoxylate transaminase / serine-pyruvate transaminase: L103DPR2_01971.
* Hydroxypyruvate <=> D-Glycerate. D-Glycerate + NAD+ <=> Hydroxypyruvate + NADH + H+ (R01388, EC 1.1.1.81). Catalysed by glyoxylate/hydroxypyruvate/2-ketogluconate reductase: ghrB_2 (L103DPR2_02136); glyoxylate/hydroxypyruvate reductase: ghrA (L103DPR2_00021).
* Hydroxypyruvate <=> D-Glycerate. D-Glycerate + NADP+ <=> Hydroxypyruvate + NADPH + H+ (R01392, EC 1.1.1.79, 1.1.1.81). Catalysed by glyoxylate/hydroxypyruvate/2-ketogluconate reductase: ghrB_2; glyoxylate/hydroxypyruvate reductase: ghrA.
* Glycine <=> Ammonia. Glycine + Tetrahydrofolate + NAD+ <=> 5,10-Methylenetetrahydrofolate + Ammonia + CO2 + NADH + H+ (R01221, EC 1.4.1.27). Catalysed by glycine cleavage system P protein (glycine dehydrogenase): gcvP (L103DPR2_02258); dihydrolipoyl dehydrogenase: lpd (L103DPR2_01845), lpdA (L103DPR2_01851); glycine cleavage system T protein (aminomethyltransferase): gcvT (L103DPR2_02256); glycine cleavage system H protein: gcvH (L103DPR2_02257).
* Demethylmenaquinol <=> Menaquinol. Demethylmenaquinol + S-Adenosyl-L-methionine <=> Menaquinol + S-Adenosyl-L-homocysteine (R09736, EC 2.1.1.163). Catalysed by demethylmenaquinone methyltransferase / 2-methoxy-6-polyprenyl-1,4-benzoquinol methylase: ubiE.
* D-Mannose 6-phosphate <=> D-Mannose 1-phosphate (R01818, EC 5.4.2.8). Catalysed by phosphomannomutase: algC (L103DPR2_01288).
* Uroporphyrinogen III <=> Precorrin 2. 2 S-Adenosyl-L-methionine + Uroporphyrinogen III <=> 2 S-Adenosyl-L-homocysteine + Precorrin 2 (R03194, EC 2.1.1.107). Catalysed by uroporphyrin-III C-methyltransferase: sumT (L103DPR2_01353).
* Anthranilate <=> Anthraniloyl-CoA. ATP + Anthranilate + CoA <=> AMP + Diphosphate + Anthraniloyl-CoA (R00982, EC 6.2.1.32). Catalysed by 2-aminobenzoate-CoA ligase: bclA_1 (L103DPR2_00578).
* Anthraniloyl-CoA <=> 2-Methylquinolin-4-ol. Anthraniloyl-CoA + 2 Malonyl-CoA <=> 2-Methylquinolin-4-ol + 3 CO2 + 3 CoA (R12049, EC 2.3.1.-). Catalysed by acyl carrier protein: acpP (L103DPR2_02430).
* Indoleglycerol phosphate <=> Indole. Indoleglycerol phosphate <=> Indole + D-Glyceraldehyde 3-phosphate (R02340, EC 4.2.1.20). Catalysed by tryptophan synthase alpha chain: trpA; tryptophan synthase beta chain: trpB.
* L-Methionine <=> S-Adenosyl-L-methionine. Orthophosphate + Diphosphate + S-Adenosyl-L-methionine <=> ATP + L-Methionine + H2O (R00177, EC 2.5.1.6). Catalysed by S-adenosylmethionine synthetase: metK (L103DPR2_00698).
* L-Tryptophan <=> 7-Chloro-L-tryptophan. L-Tryptophan + FADH2 + Cl- + Oxygen + H+ <=> 7-Chloro-L-tryptophan + FAD + 2 H2O (R09570, EC 1.14.19.9). Catalysed by tryptophan 7-halogenase: prnA (L103DPR2_00071).
* 2-Dehydropantoate <=> (R)-Pantoate. (R)-Pantoate + NADP+ <=> 2-Dehydropantoate + NADPH + H+ (R02472, EC 1.1.1.169). Catalysed by 2-dehydropantoate 2-reductase: L103DPR2_00432, panE (L103DPR2_02171).
* gamma-Carotene <=> 1'-Hydroxy-gamma-carotene. gamma-Carotene + H2O <=> 1'-Hydroxy-gamma-carotene (R07516, EC 4.2.1.131). Catalysed by carotenoid 1,2-hydratase: crtC.
* 1'-Hydroxy-1',2'-dihydro-beta,psi-caroten-4'-one <=> Thiothece-474. 1'-Hydroxy-1',2'-dihydro-beta,psi-caroten-4'-one + S-Adenosyl-L-methionine <=> Thiothece-474 + S-Adenosyl-L-homocysteine (R12753, EC 2.1.1.210). Catalysed by demethylspheroidene O-methyltransferase: crtF.
* Prephenate <=> L-Arogenate. Oxaloacetate + L-Arogenate <=> L-Aspartate + Prephenate (R01731, EC 2.6.1.57). Catalysed by aromatic-amino-acid transaminase: tyrB.
* L-Arogenate <=> L-Phenylalanine. L-Arogenate <=> L-Phenylalanine + H2O + CO2 (R00691, EC 4.2.1.51). Catalysed by chorismate mutase / prephenate dehydratase: pheA.
* L-Glutamate + L-Cysteine => gamma-L-Glutamyl-L-cysteine. ATP + L-Glutamate + L-Cysteine <=> ADP + Orthophosphate + gamma-L-Glutamyl-L-cysteine (R00894, EC 6.3.2.2). Catalysed by glutamate---cysteine ligase: L103DPR2_00113.
* trans,trans-Farnesyl diphosphate <=> di-trans,poly-cis-Undecaprenyl diphosphate. trans,trans-Farnesyl diphosphate + 8 Isopentenyl diphosphate <=> di-trans,poly-cis-Undecaprenyl diphosphate + 8 Diphosphate (R06447, EC 2.5.1.31). Catalysed by undecaprenyl diphosphate synthase: ispU (L103DPR2_02363).
* trans,trans-Farnesyl diphosphate <=> all-trans-Octaprenyl diphosphate. trans,trans-Farnesyl diphosphate + 5 Isopentenyl diphosphate <=> all-trans-Octaprenyl diphosphate + 5 Diphosphate (R09248, EC 2.5.1.90). Catalysed by octaprenyl-diphosphate synthase: ispB (L103DPR2_00779).
* S-Farnesyl protein <=> Protein C-terminal S-farnesyl-L-cysteine. S-Farnesyl protein + H2O <=> Protein C-terminal S-farnesyl-L-cysteine + Peptide (R09845, EC 3.4.24.84). Catalysed by STE24 endopeptidase: htpX_2 (L103DPR2_02370).
* Acyl-carrier protein + Malonyl-CoA <=> Malonyl-[acyl-carrier protein]. Malonyl-CoA + Acyl-carrier protein <=> CoA + Malonyl-[acyl-carrier protein] (R01626, EC 2.3.1.39). Catalysed by [acyl-carrier-protein] S-malonyltransferase: fabD (L103DPR2_02432).
* Acetyl-CoA <=> Malonyl-CoA. ATP + Acetyl-CoA + HCO3- <=> ADP + Orthophosphate + Malonyl-CoA (R00742, EC 6.4.1.2). Catalysed by acetyl-CoA carboxylase, biotin carboxylase subunit: accC (L103DPR2_02732); acetyl-CoA carboxylase carboxyl transferase subunit alpha: accA (L103DPR2_02213); acetyl-CoA carboxylase carboxyl transferase subunit beta: accD (L103DPR2_02415); acetyl-CoA carboxylase biotin carboxyl carrier protein: yngHB (L103DPR2_01955), accB (L103DPR2_02733).
* Acetaldehyde <=> Acetate. Acetaldehyde + NAD+ + H2O <=> Acetate + NADH + H+ (R00710, EC 1.2.1.3). Catalysed by aldehyde dehydrogenase (NAD+): puuC (L103DPR2_01550).
* Acetate <=> Acetyl-CoA. ATP + Acetate + CoA <=> AMP + Diphosphate + Acetyl-CoA (R00235, EC 6.2.1.1). Catalysed by acetyl-CoA synthetase: acsA_3 (L103DPR2_02152), acsA_4 (L103DPR2_02348).
* Propanoyl-CoA + Acetyl-CoA <=> 2-Methylacetoacetyl-CoA. Propanoyl-CoA + Acetyl-CoA <=> CoA + 2-Methylacetoacetyl-CoA (R00927, EC 2.3.1.16). Catalysed by acetyl-CoA acyltransferase: fadA.
* Malonyl-CoA <=> Dodecanoyl-[acyl-carrier protein]. Malonyl-CoA + Acetyl-CoA <=> Dodecanoyl-[acyl-carrier protein] (R11671). Catalysed by 3-oxoacyl-[acyl-carrier protein] reductase: fabG_1 (L103DPR2_00140), fabG_2 (L103DPR2_00200), fabG_6 (L103DPR2_00918), tsaC1 (L103DPR2_01549), fabG_10 (L103DPR2_02431), ywfH (L103DPR2_02500); enoyl-[acyl-carrier protein] reductase I: fabI (L103DPR2_01751); [acyl-carrier-protein] S-malonyltransferase: fabD.
* 4-Hydroxybenzoyl-CoA <=> 4-Hydroxybenzoate. 4-Hydroxybenzoyl-CoA + H2O <=> 4-Hydroxybenzoate + CoA (R01301, EC 3.1.2.23). Catalysed by 4-hydroxybenzoyl-CoA thioesterase: L103DPR2_01473.
* Pyruvate <=> Phosphoenolpyruvate. ATP + Pyruvate + H2O <=> AMP + Phosphoenolpyruvate + Orthophosphate (R00199, EC 2.7.9.2). Catalysed by pyruvate, water dikinase: ppsA (L103DPR2_02032).
* Pyruvate <=> Phosphoenolpyruvate. ATP + Pyruvate <=> ADP + Phosphoenolpyruvate (R00200, EC 2.7.1.40). Catalysed by pyruvate kinase: pykA (L103DPR2_00168).
* Pyruvate <=> Acetyl-CoA. Pyruvate + CoA + NAD+ <=> Acetyl-CoA + CO2 + NADH + H+ (R00209, EC 1.2.1.104). Catalysed by pyruvate dehydrogenase E1 component: aceE (L103DPR2_01853); dihydrolipoyl dehydrogenase: lpd, lpdA; pyruvate dehydrogenase E2 component (dihydrolipoyllysine-residue acetyltransferase): aceF (L103DPR2_01852).
* Oxaloacetate <=> Phosphoenolpyruvate. GTP + Oxaloacetate <=> GDP + Phosphoenolpyruvate + CO2 (R00431, EC 4.1.1.32). Catalysed by phosphoenolpyruvate carboxykinase (GTP): pckG (L103DPR2_00322).
* Oxaloacetate <=> Phosphoenolpyruvate. ITP + Oxaloacetate <=> IDP + Phosphoenolpyruvate + CO2 (R00726, EC 4.1.1.32). Catalysed by phosphoenolpyruvate carboxykinase (GTP): pckG.
* 4-Coumarate <=> 4-Hydroxystyrene. 4-Coumarate <=> 4-Hydroxystyrene + CO2 (R02952, EC 4.1.1.102). Catalysed by flavin prenyltransferase: ubiX.
* L-Tyrosine <=> 3-(4-Hydroxyphenyl)pyruvate. L-Tyrosine + 2-Oxoglutarate <=> 3-(4-Hydroxyphenyl)pyruvate + L-Glutamate (R00734, EC 2.6.1.57, 2.6.1.9). Catalysed by histidinol-phosphate aminotransferase: hisC2; aromatic-amino-acid transaminase: tyrB.
* Geranylgeranyl diphosphate <=> Phytyl diphosphate. Geranylgeranyl diphosphate + 3 H+ + 3 NADPH <=> Phytyl diphosphate + 3 NADP+ (R02063, EC 1.3.1.83). Catalysed by geranylgeranyl diphosphate/geranylgeranyl-bacteriochlorophyllide a reductase: kmo (L103DPR2_01008).
* all-trans-Neurosporene <=> Chloroxanthin. all-trans-Neurosporene + H2O <=> Chloroxanthin (R07532, EC 4.2.1.131). Catalysed by carotenoid 1,2-hydratase: crtC.
* Chloroxanthin <=> 3,4-Dihydrospheroidene. Chloroxanthin + S-Adenosyl-L-methionine <=> 3,4-Dihydrospheroidene + S-Adenosyl-L-homocysteine (R07533, EC 2.1.1.210). Catalysed by demethylspheroidene O-methyltransferase: crtF.
* Chloroxanthin <=> Demethylspheroidene (R07534, EC 1.3.99.27). Catalysed by 1-hydroxycarotenoid 3,4-desaturase: crtD.
* Demethylspheroidene <=> Spheroidene. Demethylspheroidene + S-Adenosyl-L-methionine <=> Spheroidene + S-Adenosyl-L-homocysteine (R07535, EC 2.1.1.210). Catalysed by demethylspheroidene O-methyltransferase: crtF.
* Spheroidene <=> Hydroxyspheroidene. Spheroidene + H2O <=> Hydroxyspheroidene (R07536, EC 4.2.1.131). Catalysed by carotenoid 1,2-hydratase: crtC.
* Spheroidenone <=> Hydroxyspheroidenone. Spheroidenone + H2O <=> Hydroxyspheroidenone (R07539, EC 4.2.1.131). Catalysed by carotenoid 1,2-hydratase: crtC.
* Dimethylallyl diphosphate <=> tRNA containing 6-isopentenyladenosine. Dimethylallyl diphosphate + tRNA adenine <=> Diphosphate + tRNA containing 6-isopentenyladenosine (R01122, EC 2.5.1.75). Catalysed by tRNA dimethylallyltransferase: miaA (L103DPR2_01395).
* Dimethylallyl diphosphate <=> 1-Hydroxy-2-methyl-2-butenyl 4-diphosphate. Dimethylallyl diphosphate + 2 Oxidized ferredoxin + H2O <=> 1-Hydroxy-2-methyl-2-butenyl 4-diphosphate + 2 Reduced ferredoxin + 2 H+ (R08210, EC 1.17.7.4). Catalysed by 4-hydroxy-3-methylbut-2-en-1-yl diphosphate reductase: ispH.
* Menaquinone <=> Menaquinol. Menaquinone + H+ + NADH <=> Menaquinol + NAD+ (R02964, EC 1.6.5.2). Catalysed by NAD(P)H dehydrogenase (quinone): pnpB (L103DPR2_02240).
* Phenazine-1-carboxylate <=> 1-Hydroxyphenazine. Phenazine-1-carboxylate + NADH + Oxygen + H+ <=> 1-Hydroxyphenazine + NAD+ + CO2 + H2O (R11578, EC 1.14.13.218). Catalysed by 5-methylphenazine-1-carboxylate 1-monooxygenase: xlnD_2.
* Isochorismate <=> Salicylate. Isochorismate <=> Salicylate + Pyruvate (R06602, EC 4.2.99.21). Catalysed by isochorismate pyruvate lyase: L103DPR2_01656.
* Phylloquinol <=> Phylloquinone. Phylloquinone + NADH + H+ <=> Phylloquinol + NAD+ (R03816, EC 1.6.5.2). Catalysed by NAD(P)H dehydrogenase (quinone): pnpB.
* L-Valine <=> 3-Methyl-2-oxobutanoic acid. L-Valine + Pyruvate <=> 3-Methyl-2-oxobutanoic acid + L-Alanine (R01215, EC 2.6.1.66). Catalysed by alanine-synthesizing transaminase: alaA (L103DPR2_02022).
* 2-Oxoglutarate <=> Succinyl-CoA. 2-Oxoglutarate + CoA + NAD+ <=> Succinyl-CoA + CO2 + NADH + H+ (R08549, EC 1.2.1.105). Catalysed by 2-oxoglutarate dehydrogenase E1 component: sucA (L103DPR2_01847); dihydrolipoyl dehydrogenase: lpd, lpdA; 2-oxoglutarate dehydrogenase E2 component (dihydrolipoamide succinyltransferase): sucB (L103DPR2_01846).
* L-Glutamate <=> 2-Oxoglutarate. 2 L-Glutamate + NADP+ <=> L-Glutamine + 2-Oxoglutarate + NADPH + H+ (R00114, EC 1.4.1.13). Catalysed by glutamate synthase (NADPH) large chain: gltB_1 (L103DPR2_00722); glutamate synthase (NADPH) small chain: gltB_2 (L103DPR2_00723).
* L-Glutamate <=> L-Glutamyl 5-phosphate. ATP + L-Glutamate <=> ADP + L-Glutamyl 5-phosphate (R00239, EC 2.7.2.11). Catalysed by glutamate 5-kinase: proB (L103DPR2_00783).
* L-Glutamate <=> N-Acetyl-L-glutamate. Acetyl-CoA + L-Glutamate <=> CoA + N-Acetyl-L-glutamate (R00259, EC 2.3.1.1). Catalysed by glutamate N-acetyltransferase / amino-acid N-acetyltransferase: argJ (L103DPR2_00759); amino-acid N-acetyltransferase: argA (L103DPR2_01888).
* N-Acetyl-L-glutamate <=> N-Acetyl-L-glutamate 5-phosphate. ATP + N-Acetyl-L-glutamate <=> ADP + N-Acetyl-L-glutamate 5-phosphate (R02649, EC 2.7.2.8). Catalysed by acetylglutamate kinase: argB (L103DPR2_00622).
* Uroporphyrinogen I <=> Coproporphyrinogen I. Uroporphyrinogen I <=> Coproporphyrinogen I + 4 CO2 (R04972, EC 4.1.1.37). Catalysed by uroporphyrinogen decarboxylase: hemE_1, hemE_2.
* Protoporphyrin <=> Magnesium protoporphyrin. ATP + Protoporphyrin + Magnesium cation + H2O <=> ADP + Orthophosphate + Magnesium protoporphyrin + 2 H+ (R03877, EC 6.6.1.1). Catalysed by magnesium chelatase subunit H: cobN (L103DPR2_01000); magnesium chelatase subunit D: bchD (L103DPR2_01012); magnesium chelatase subunit I: bchI (L103DPR2_01013).
* Magnesium protoporphyrin <=> Magnesium protoporphyrin monomethyl ester. S-Adenosyl-L-methionine + Magnesium protoporphyrin <=> S-Adenosyl-L-homocysteine + Magnesium protoporphyrin monomethyl ester (R04237, EC 2.1.1.11). Catalysed by magnesium-protoporphyrin O-methyltransferase: bchM (L103DPR2_00998).
* Magnesium protoporphyrin monomethyl ester <=> 13(1)-Hydroxy-magnesium-protoporphyrin IX 13-monomethyl ester. Magnesium protoporphyrin monomethyl ester + NADPH + H+ + Oxygen <=> 13(1)-Hydroxy-magnesium-protoporphyrin IX 13-monomethyl ester + NADP+ + H2O (R06265, EC 1.14.13.81). Catalysed by magnesium-protoporphyrin IX monomethyl ester (oxidative) cyclase: L103DPR2_00993.
* 13(1)-Hydroxy-magnesium-protoporphyrin IX 13-monomethyl ester <=> 13(1)-Oxo-magnesium-protoporphyrin IX 13-monomethyl ester. 13(1)-Hydroxy-magnesium-protoporphyrin IX 13-monomethyl ester + NADPH + H+ + Oxygen <=> 13(1)-Oxo-magnesium-protoporphyrin IX 13-monomethyl ester + NADP+ + 2 H2O (R06266, EC 1.14.13.81). Catalysed by magnesium-protoporphyrin IX monomethyl ester (oxidative) cyclase: L103DPR2_00993.
* 13(1)-Oxo-magnesium-protoporphyrin IX 13-monomethyl ester <=> Divinylprotochlorophyllide. 13(1)-Oxo-magnesium-protoporphyrin IX 13-monomethyl ester + NADPH + H+ + Oxygen <=> Divinylprotochlorophyllide + NADP+ + 2 H2O (R06267, EC 1.14.13.81). Catalysed by magnesium-protoporphyrin IX monomethyl ester (oxidative) cyclase: L103DPR2_00993.
* Heme <=> Heme O. Heme + H2O + trans,trans-Farnesyl diphosphate <=> Heme O + Diphosphate (R07411, EC 2.5.1.141). Catalysed by heme o synthase: ctaB (L103DPR2_01037).
* Heme O <=> Heme A. Heme O + H2O + 2 Acceptor <=> Heme A + 2 Reduced acceptor (R07412, EC 1.17.99.9). Catalysed by heme a synthase: ctaA (L103DPR2_02537).
* 3-Phospho-D-glycerate <=> 3-Phospho-D-glyceroyl phosphate. ATP + 3-Phospho-D-glycerate <=> ADP + 3-Phospho-D-glyceroyl phosphate (R01512, EC 2.7.2.3). Catalysed by phosphoglycerate kinase: pgk (L103DPR2_00207).
* 3-Phospho-D-glycerate <=> 3-Phosphonooxypyruvate. 3-Phospho-D-glycerate + NAD+ <=> 3-Phosphonooxypyruvate + NADH + H+ (R01513, EC 1.1.1.95). Catalysed by D-3-phosphoglycerate dehydrogenase / 2-oxoglutarate reductase: serA (L103DPR2_01025), L103DPR2_01873.
* L-Serine <=> Pyruvate. L-Serine <=> Pyruvate + Ammonia (R00220, EC 4.3.1.17, 4.3.1.19). Catalysed by L-serine dehydratase: sdaA (L103DPR2_02649); threonine dehydratase: ilvA (L103DPR2_00662).
* L-Serine <=> O-Phospho-L-serine. O-Phospho-L-serine + H2O <=> L-Serine + Orthophosphate (R00582, EC 3.1.3.3). Catalysed by phosphoserine phosphatase: serB (L103DPR2_02081).
* O-Phospho-L-serine <=> 3-Phosphonooxypyruvate. O-Phospho-L-serine + 2-Oxoglutarate <=> 3-Phosphonooxypyruvate + L-Glutamate (R04173, EC 2.6.1.52). Catalysed by phosphoserine aminotransferase: serC (L103DPR2_01278).
* L-Cystathionine <=> L-Homocysteine. L-Cystathionine + H2O <=> L-Homocysteine + Ammonia + Pyruvate (R01286, EC 4.4.1.13). Catalysed by cysteine-S-conjugate beta-lyase: metC (L103DPR2_01821).
* L-Homocysteine <=> L-Methionine. 5-Methyltetrahydrofolate + L-Homocysteine <=> Tetrahydrofolate + L-Methionine (R00946, EC 2.1.1.13). Catalysed by 5-methyltetrahydrofolate--homocysteine methyltransferase: metH_1 (L103DPR2_00325), metH_2 (L103DPR2_00326).
* 2-(2'-Methylthio)ethylmalic acid <=> 3-(2'-Methylthio)ethylmalic acid (R08620, EC 4.2.1.170). Catalysed by 3-isopropylmalate/(R)-2-methylmalate dehydratase large subunit: dmdA_1, leuC, dmdA_3.
* 2-Oxo-5-methylthiopentanoic acid <=> Homomethionine. 2-Oxo-5-methylthiopentanoic acid + L-Amino acid <=> Homomethionine + 2-Oxo acid (R08622, EC 2.6.1.-). Catalysed by branched-chain amino acid aminotransferase: ilvE.
* L-Homocysteine <=> L-Methionine. 5-Methyltetrahydropteroyltri-L-glutamate + L-Homocysteine <=> Tetrahydropteroyltri-L-glutamate + L-Methionine (R04405, EC 2.1.1.14). Catalysed by 5-methyltetrahydropteroyltriglutamate--homocysteine methyltransferase: xecA1 (L103DPR2_02294).
* D-Glycerate <=> 2-Phospho-D-glycerate. D-Glycerate + ATP <=> 2-Phospho-D-glycerate + ADP (R08572, EC 2.7.1.165). Catalysed by glycerate 2-kinase: ttuD (L103DPR2_01162).
* 2-Phospho-D-glycerate <=> Phosphoenolpyruvate. 2-Phospho-D-glycerate <=> Phosphoenolpyruvate + H2O (R00658, EC 4.2.1.11). Catalysed by enolase 1/2/3: eno (L103DPR2_01420).
* 2-Phospho-D-glycerate <=> 3-Phospho-D-glycerate (R01518, EC 5.4.2.11). Catalysed by 2,3-bisphosphoglycerate-dependent phosphoglycerate mutase: gpmA (L103DPR2_00817); 2,3-bisphosphoglycerate-dependent phosphoglycerate mutase: pspA (L103DPR2_02799).
* Ammonia <=> L-Glutamine. L-Glutamine + H2O <=> L-Glutamate + Ammonia (R00256, EC 6.3.5.5). Catalysed by carbamoyl-phosphate synthase large subunit: carB; carbamoyl-phosphate synthase small subunit: carA.
* L-Proline <=> (S)-1-Pyrroline-5-carboxylate. L-Proline + NAD+ <=> (S)-1-Pyrroline-5-carboxylate + NADH + H+ (R01248, EC 1.5.1.2). Catalysed by pyrroline-5-carboxylate reductase: proC (L103DPR2_00461).
* L-Proline <=> (S)-1-Pyrroline-5-carboxylate. L-Proline + NADP+ <=> (S)-1-Pyrroline-5-carboxylate + NADPH + H+ (R01251, EC 1.5.1.2). Catalysed by pyrroline-5-carboxylate reductase: proC.
* L-Proline <=> (S)-1-Pyrroline-5-carboxylate. L-Proline + Quinone <=> (S)-1-Pyrroline-5-carboxylate + Hydroquinone (R01253, EC 1.5.5.2). Catalysed by RHH-type transcriptional regulator, proline utilization regulon repressor / proline dehydrogenase / delta 1-pyrroline-5-carboxylate dehydrogenase: putA (L103DPR2_02639).
* ATP + Glycerol <=> ADP + sn-Glycerol 3-phosphate (R00847, EC 2.7.1.30). Catalysed by glycerol kinase: glpK (L103DPR2_00462).
* Links D-Glyceraldehyde and D-Glycerate. D-Glyceraldehyde + NAD+ + H2O <=> D-Glycerate + NADH + H+ (R01752, EC 1.2.1.3). Catalysed by aldehyde dehydrogenase (NAD+): puuC.
* CDP-diacylglycerol <=> Phosphatidylserine. CDP-diacylglycerol + L-Serine <=> CMP + Phosphatidylserine (R01800, EC 2.7.8.8). Catalysed by CDP-diacylglycerol---serine O-phosphatidyltransferase: L103DPR2_01565.
* Phosphatidylserine <=> Phosphatidylethanolamine. Phosphatidylserine <=> Phosphatidylethanolamine + CO2 (R02055, EC 4.1.1.65). Catalysed by phosphatidylserine decarboxylase: psd (L103DPR2_00111).
* Phosphatidate <=> CDP-diacylglycerol. CTP + Phosphatidate <=> Diphosphate + CDP-diacylglycerol (R01799, EC 2.7.7.41). Catalysed by phosphatidate cytidylyltransferase: cdsA (L103DPR2_02053).
* Phosphatidate <=> 1-Acyl-sn-glycerol 3-phosphate. Phosphatidate + CoA <=> 1-Acyl-sn-glycerol 3-phosphate + Acyl-CoA (R02241, EC 2.3.1.51). Catalysed by 1-acyl-sn-glycerol-3-phosphate acyltransferase: plsC_1 (L103DPR2_00038), L103DPR2_02553.
